One subsystem of 367737.6 (emmamglass/PATHGENN), a genome-scale metabolic model of Aliarcobacter butzleri RM4018: 7 reactions and 7 genes.
The model file names no subsystems; reactions are grouped by the subsystem or pathway that their identifiers have in BiGG, VMH, KEGG or MetaCyc, so a group may be only a fragment of its pathway.
Gene identifiers with a prefix, such as abu:Abu_0891, appear to be sequence matches in KEGG and can belong to other species.

reaction | equation | compartment | EC | gene rule | PMID
5-Formyltetrahydrofolate Cyclo-Ligase | 5-Formyltetrahydrofolate + ATP => ADP + Phosphate + 5-10-Methenyltetrahydrofolate | cytosol | 6.3.3.2 | abu:Abu_0891 | -
N2-Formyl-N1-(5-phospho-D-ribosyl)glycinamide formyltransferase | Tetrahydrofolate + N-Formyl-GAR + 2 H+ <=> 5-10-Methenyltetrahydrofolate + GAR + H2O | cytosol | 2.1.2.2 | abu:Abu_2334 or abu:Abu_0145 | -
Methenyltetrahydrofolate Cyclohydrolase | H+ + 10-Formyltetrahydrofolate <=> H2O + 5-10-Methenyltetrahydrofolate | cytosol | 3.5.4.9 | abu:Abu_0637 | -
Methylenetetrahydrofolate Dehydrogenase (Nadp+) | NADPH + 5-10-Methenyltetrahydrofolate <=> NADP + 5-10-Methylenetetrahydrofolate | cytosol | 1.5.1.5 | abu:Abu_0637 | -
5-Methyltetrahydrofolate:Nad+ Oxidoreductase | NADH + H+ + 5-10-Methylenetetrahydrofolate <=> NAD + 5-Methyltetrahydrofolate | cytosol | 1.5.1.20 | abu:Abu_0220 | -
5,10-methylenetetrahydrofolate reductase (FADH)-(NADP) | NADPH + H+ + 5-10-Methylenetetrahydrofolate <=> NADP + 5-Methyltetrahydrofolate | cytosol | 1.5.1.20 | abu:Abu_0220 | -
10-Formyltetrahydrofolate:L-methionyl-tRNA N-formyltransferase | L-Methionyl-tRNA + 10-Formyltetrahydrofolate <=> N-Formylmethionyl-tRNA + H+ + Tetrahydrofolate | cytosol | 2.1.2.9 | abu:Abu_1606 or esi:Exig_1926 | -

Subsystem: One carbon pool by folate